De Novo Triacylglycerol Biosynthesis TG(a-25:0/i-13:0/i-13:0) (SMP0103566, PW104606)

Organism: Mus musculus
Category: Metabolic
Propagated by homology from PW040209

Reactions and transport:
1. NADH + Dihydroxyacetone phosphate + Hydrogen Ion => NAD + Glycerol 3-phosphate; catalyst: Glycerol-3-phosphate dehydrogenase [NAD(+)], cytoplasmic (Gpd1)
2. Anteisopentacosanoyl-CoA + Glycerol 3-phosphate => Coenzyme A + LPA(a-25:0/0:0); catalyst: Glycerol-3-phosphate acyltransferase 1, mitochondrial (Gpam)
3. Transport: LPA(a-25:0/0:0) [Mitochondrial Outer Membrane] => LPA(a-25:0/0:0) [Endoplasmic Reticulum Membrane]
4. LPA(a-25:0/0:0) + Isotridecanoyl-CoA => Coenzyme A + PA(a-25:0/i-13:0); catalyst: 1-acyl-sn-glycerol-3-phosphate acyltransferase beta (Agpat2)
5. Water + PA(a-25:0/i-13:0) => DG(a-25:0/i-13:0/0:0) + Phosphate; catalyst: Phosphatidate phosphatase LPIN1 (Lpin1)
6. DG(a-25:0/i-13:0/0:0) + Isotridecanoyl-CoA => Coenzyme A + TG(a-25:0/i-13:0/i-13:0); catalyst: Diacylglycerol O-acyltransferase 1 (Dgat1)

Linked pathways:
Glycolysis via Dihydroxyacetone phosphate

Proteins:
Diacylglycerol O-acyltransferase 1 (Dgat1, Q9Z2A7); Glycerol-3-phosphate acyltransferase 1, mitochondrial (Gpam, Q61586); Phosphatidate phosphatase LPIN1 (Lpin1, Q91ZP3); 1-acyl-sn-glycerol-3-phosphate acyltransferase beta (Agpat2, Q8K3K7); Glycerol-3-phosphate dehydrogenase [NAD(+)], cytoplasmic (Gpd1, P13707)

Metabolites:
Anteisopentacosanoyl-CoA; Coenzyme A; DG(a-25:0/i-13:0/0:0); Dihydroxyacetone phosphate; Glycerol 3-phosphate; Hydrogen Ion; Isotridecanoyl-CoA; LPA(a-25:0/0:0); NAD; NADH; PA(a-25:0/i-13:0); Phosphate; TG(a-25:0/i-13:0/i-13:0); Water

Description:
A triglyceride (TG, triacylglycerol, TAG, or triacylglyceride) is an ester derived from glycerol and three fatty acids. Triglycerides are the main constituents of body fat in humans and other animals, as well as vegetable fat. They are also present in the blood to enable the bidirectional transference of adipose fat and blood glucose from the liver, and are a major component of human skin oils (Wikipedia). De novo biosynthesis of triglycerides is also known as the phosphatidic acid pathway, and it is mainly associated with the liver and adipose tissue. All membrane-localized enzymes are coloured dark green in the image. First, dihydroxyacetone phosphate (or glycerone phosphate) from glycolysis is used by the cytosolic enzyme glycerol-3-phosphate dehydrogenase [NAD(+)] to synthesize sn-glycerol 3-phosphate. Second, the mitochondrial outer membrane enzyme glycerol-3-phosphate acyltransferase esterifies an acyl-group to the sn-1 position of sn-glycerol 3-phosphate to form 1-acyl-sn-glycerol 3-phosphate (lysophosphatidic acid or LPA). The next three steps are localized to the endoplasmic reticulum membrane. The enzyme 1-acyl-sn-glycerol-3-phosphate acyltransferase converts LPA into phosphatidic acid (1,2-diacyl-sn-glycerol 3-phosphate) by esterifying an acyl-group to the sn-2 position of the glycerol backbone. Next, magnesium-dependent phosphatidate phosphatase catalyzes the conversion of phosphatidic acid into diacylglycerol. Last, the enzyme diacylglycerol O-acyltransferase synthesizes triacylglycerol from diacylglycerol and a fatty acyl-CoA.

References:
PMID 8944226